One subsystem of Klebsiella_pneumoniae_subsp._pneumoniae_HS11286_Metacyc (JunGeng/Microbiota-D3), a genome-scale metabolic model of Klebsiella pneumoniae subsp. pneumoniae HS11286: 3 reactions and 5 genes.

reaction | equation | compartment | EC | gene rule | PMID
ribulose-phosphate 3-epimerase;ribulose phosphate 3-epimerase;pentose-5-phosphate 3-epimerase | D-ribulose 5-phosphate ⇌ D-xylulose 5-phosphate | system | 5.1.3.1 | KPHS_49090 [YP_005229209.1] | -
transketolase;D-fructose 6-phosphate:D-glyceraldehyde-3-phosphate glycolaldehydetransferase | D-erythrose 4-phosphate + D-xylulose 5-phosphate ⇌ beta-D-fructofuranose 6-phosphate + D-glyceraldehyde 3-phosphate | system | 2.2.1.1 | KPHS_14340 [YP_005225734.1] or KPHS_16570 [YP_005225957.1] or KPHS_38690 [YP_005228169.1] or KPHS_44230 [YP_005228723.1] | -
transketolase;sedoheptulose-7-phosphate:D-glyceraldehyde-3-phosphate glycoaldehyde transferase | Sedoheptulose7-phosphate + D-glyceraldehyde 3-phosphate ⇌ ribose-5-phosphate + D-xylulose 5-phosphate | system | 2.2.1.1 | KPHS_14340 [YP_005225734.1] or KPHS_16570 [YP_005225957.1] or KPHS_38690 [YP_005228169.1] or KPHS_44230 [YP_005228723.1] | -

Genes: KPHS_14340, KPHS_16570, KPHS_38690, KPHS_44230, KPHS_49090

Subsystem: pentose phosphate pathway (partial)